SynechocystisPCC6803 (AuReMe/aureme_docker): genome-scale metabolic model of Synechocystis sp. PCC 6803
File synechocystis.sbml in the GitHub repository AuReMe/aureme_docker.

The model has 622 reactions, 586 metabolites and 691 genes. Metabolites by compartment: cytosol 503, extracellular space 32, thylakoid membrane 24, carboxysome 9, cytoplasmic membrane 9, thylakoid lumen 5, periplasmatic space 4.
The model file names no subsystems; reactions are grouped by the subsystem or pathway that their identifiers have in BiGG, VMH, KEGG or MetaCyc, so a group may be only a fragment of its pathway.

Subsystems (reactions, genes):
- Transport: 90, 202
- Reactions with no subsystem: 69, 120
- Porphyrin and chlorophyll metabolism: 41, 52
- Fatty acid biosynthesis: 34, 13
- Purine metabolism: 32, 35
- Pyrimidine metabolism: 23, 20
- Arginine and proline metabolism: 21, 22
- Ubiquinone and other terpenoid-quinone biosynthesis: 20, 17
- Phenylalanine, tyrosine and tryptophan biosynthesis: 17, 17
- Glycine, serine and threonine metabolism: 15, 15
- Alanine, aspartate and glutamate metabolism: 15, 18
- Terpenoid backbone biosynthesis: 15, 11
- Glycolysis / Gluconeogenesis: 14, 20
- Glyoxylate and dicarboxylate metabolism: 13, 18
- Valine, leucine and isoleucine biosynthesis: 11, 7
- Histidine metabolism: 10, 11
- Pantothenate and CoA biosynthesis: 10, 7
- Folate biosynthesis: 9, 9
- Pentose phosphate pathway: 9, 11
- Riboflavin metabolism: 9, 6
- Glycerolipid metabolism: 8, 8
- Cysteine and methionine metabolism: 8, 9
- Carotenoid biosynthesis: 7, 3
- Nicotinate and nicotinamide metabolism: 7, 10
- Glutathione metabolism: 7, 11
- Streptomycin biosynthesis: 7, 13
- Starch and sucrose metabolism: 7, 9
- Lysine biosynthesis: 6, 6
- Amino sugar and nucleotide sugar metabolism: 6, 5
- Carbon fixation in photosynthetic organisms: 6, 9
- Citrate cycle (TCA cycle): 6, 6
- One carbon pool by folate: 5, 4
- Pyruvate metabolism: 5, 6
- Thiamine metabolism: 4, 6
- Lipopolysaccharide biosynthesis: 4, 5
- Nitrogen metabolism: 3, 4
- Glycerophospholipid metabolism: 3, 3
- Sulfur metabolism: 3, 3
- Methane metabolism: 3, 6
- Fructose and mannose metabolism: 3, 5
- Valine, leucine and isoleucine degradation: 3, 1
- D-Glutamine and D-glutamate metabolism: 3, 3
- Peptidoglycan biosynthesis: 3, 3
- Vitamin B6 metabolism: 3, 3
- beta-Alanine metabolism: 2, 3
- D-Alanine metabolism: 2, 2
- Taurine and hypotaurine metabolism: 2, 2
- glucosylglycerol biosynthesis: 2, 2
- Phenylalanine metabolism: 1, 2
- L-lysine biosynthesis I: 1, 1
- superpathway of chorismate metabolism: 1, 1
- (aminomethyl)phosphonate degradation: 1, 1
- superoxide radicals degradation: 1, 1
- Galactose metabolism: 1, 1
- pentose phosphate pathway (oxidative branch) I: 1, 1
- Propanoate metabolism: 1, 1
- sedoheptulose bisphosphate bypass: 1, 2
- pyruvate fermentation to acetate and lactate I: 1, 4
- TCA cycle IV (2-oxoglutarate decarboxylase): 1, 1
- Butirosin and neomycin biosynthesis: 1, 1
- Lysine degradation: 1, 1
- starch degradation III: 1, 2
- Fatty Acid Degradation: 1, 1
- Butanoate metabolism: 1, 2
- Cofactor biosynthesis: Vitamin B12: 1, 1